PlantCoreMetabolism v1.3.0 (ljs1002/Cannell-et-al-Marchantia-carbon-conversion-efficiency): tyrosine biosynthesis II
Organism: an organism or community that the file does not name
3 reactions.

1. CHORISMATEMUT-RXN:Chorismate mutase, EC 5.4.99.5
   Chorismate → Prephenate  (plastid)

2. PREPHENATE-TRANSAMINE-RXN:glutamate-prephenate aminotransferase, EC 2.6.1.79
   L-Glutamate + Prephenate → CPD-659 + 2-KETOGLUTARATE  (plastid)

3. RXN-5682:NIL, EC 1.3.1.43
   NADP + CPD-659 → CARBON-DIOXIDE + L-Tyrosine + NADPH  (plastid)